One subsystem of KBase model GCF_000196735.1, a genome-scale metabolic model of Bacillus amyloliquefaciens DSM 7 = ATCC 23350: 15 reactions and 23 genes.
The model file names no subsystems; reactions are grouped by the subsystem or pathway that their identifiers have in BiGG, VMH, KEGG or MetaCyc, so a group may be only a fragment of its pathway.

reaction | equation | compartment | EC | gene rule | PMID
L-Aspartic acid:oxygen oxidoreductase (deaminating) | H2O + O2 + L-Aspartate -> NH3 + H2O2 + Oxaloacetate | cytosol | 1.4.3.16, 1.4.3.2 | BAMF_RS33565 | -
L-Aspartate:2-oxoglutarate aminotransferase | 2-Oxoglutarate + L-Aspartate <-> L-Glutamate + Oxaloacetate | cytosol | 2.6.1.1 | BAMF_RS22765 and BAMF_RS35505 and BAMF_RS37170 and BAMF_RS22855 and BAMF_RS22025 and BAMF_RS31340 | -
L-glutamine:D-fructose-6-phosphate isomerase (deaminating) | L-Glutamine + D-fructose-6-phosphate <-> L-Glutamate + D-Glucosamine phosphate | cytosol | 2.6.1.16 | BAMF_RS21370 | -
(S)-1-pyrroline-5-carboxylate:NAD+ oxidoreductase | 2 H2O + NAD + 1-Pyrroline-5-carboxylate <-> NADH + L-Glutamate + H+ | cytosol | 1.5.1.12 | BAMF_RS38890 and BAMF_RS21910 | -
L-Glutamate:NAD+ oxidoreductase (deaminating) | H2O + NAD + L-Glutamate <-> NADH + NH3 + 2-Oxoglutarate + H+ | cytosol | 1.4.1.2, 1.4.1.3, 1.4.1.4 | BAMF_RS31625 and BAMF_RS38895 | -
4-Aminobutanoate:2-oxoglutarate aminotransferase | 2-Oxoglutarate + GABA <-> L-Glutamate + 4-Oxobutanoate | cytosol | 2.6.1.19 | BAMF_RS33550 and BAMF_RS22230 | -
L-Glutamate:ammonia ligase (ADP-forming) | ATP + NH3 + L-Glutamate -> ADP + Phosphate + L-Glutamine + H+ | cytosol | 6.3.1.2 | BAMF_RS29725 | -
L-Glutamine amidohydrolase | H2O + L-Glutamine -> NH3 + L-Glutamate | cytosol | 3.5.1.2, 3.5.1.38, 6.3.5.4 | BAMF_RS28420 | -
L-Glutamate:NADP+ oxidoreductase (transaminating) | NADP + 2 L-Glutamate <-> NADPH + 2-Oxoglutarate + L-Glutamine + H+ | cytosol | 1.4.1.13 | BAMF_RS30410 and BAMF_RS30405 | -
L-aspartate:L-glutamine amido-ligase (AMP-forming) | H2O + ATP + L-Aspartate + L-Glutamine -> PPi + AMP + L-Glutamate + 2 H+ + L-Asparagine | cytosol | 6.3.5.4 | - | -
L-Alanine:glyoxylate aminotransferase | L-Alanine + Glyoxalate <-> Pyruvate + Glycine | cytosol | 2.6.1.44 | BAMF_RS36030 | -
L-Alanine:NAD+ oxidoreductase (deaminating) | H2O + NAD + L-Alanine <-> NADH + NH3 + Pyruvate + H+ | cytosol | 1.4.1.1 | BAMF_RS35755 | -
L-Citrulline:L-aspartate ligase (AMP-forming) | ATP + L-Aspartate + Citrulline <-> PPi + AMP + 2 H+ + L-Argininosuccinate | cytosol | 6.3.4.5 | BAMF_RS34295 | -
2-(Nomega-L-arginino)succinate arginine-lyase (fumarate-forming) | L-Argininosuccinate <-> L-Arginine + Fumarate | cytosol | 4.3.2.1 | BAMF_RS34290 | -
L-Aspartate ammonia-lyase | L-Aspartate <-> NH3 + Fumarate | cytosol | 3.5.1.38, 4.3.1.1 | BAMF_RS31910 | -

Subsystem: Alanine, aspartate and glutamate metabolism